Valine, leucine and isoleucine degradation in an organism or community that the file does not name
Subsystem of 1496.3138.PATRIC.KEGGprot.bhi (csbl/cdifficile_diet_interactions), a genome-scale metabolic model of an organism or community that the file does not name. It holds 6 reactions and 3 genes.
The model file names no subsystems; reactions are grouped by the subsystem or pathway that their identifiers have in BiGG, VMH, KEGG or MetaCyc, so a group may be only a fragment of its pathway.
The model names genes by KEGG entries, such as cdc:CD196_2070. These are probably homologs, not this organism's own genes.

- 3-Oxo-2-methylpropanoate + H2O + NAD <=> Methylmalonate + NADH + 2 H+ in the cytosol. (S)-Methylmalonate semialdehyde:NAD+ oxidoreductase (EC 1.2.1.3), encoded by cdc:CD196_2070.
- Isovaleryl-CoA + FAD <=> Dimethylacryloyl-CoA + FADH2 in the cytosol. Isovaleryl-Coa Dehydrogenase (EC 1.3.8.4, 1.3.99.10, 1.3.99.3), encoded by psyt:DSAG12_01122.
- 4MOP + TPP + H+ <=> 3-Methyl-1-hydroxybutyl-TPP + CO2 in the cytosol. 3-methyl-2-oxobutanoate dehydrogenase, 4-Methyl-2-oxopentanoate transforming (EC 1.2.4.4), encoded by vbs:EGM51_15505.
- TPP + H+ + 3MOP <=> 2-Methyl-1-hydroxybutyl-TPP + CO2 in the cytosol. 3-methyl-2-oxobutanoate dehydrogenase, 3-Methyl-2-oxopentanoate transforming (EC 1.2.4.4), encoded by vbs:EGM51_15505.
- 2-Methyl-1-hydroxypropyl-TPP + Lipoamide <=> TPP + S-(2-Methylpropionyl)-dihydrolipoamide in the cytosol. 3-methyl-2-oxobutanoate dehydrogenase, 2-Methyl-1-hydroxypropyl-ThPP transforming (EC 1.2.4.4), encoded by vbs:EGM51_15505.
- TPP + H+ + 3-Methyl-2-oxobutanoate <=> CO2 + 2-Methyl-1-hydroxypropyl-TPP in the cytosol. 3-methyl-2-oxobutanoate dehydrogenase (EC 1.2.4.4), encoded by vbs:EGM51_15505.

Genes: cdc:CD196_2070, psyt:DSAG12_01122, vbs:EGM51_15505